lane821s003038_bin.1.o (franciscozorrilla/soil_auxo): Glycine, serine and threonine metabolism
Organism: an organism or community that the file does not name
3 reactions and 5 genes.
The model file names no subsystems; reactions are grouped by the subsystem or pathway that their identifiers have in BiGG, VMH, KEGG or MetaCyc, so a group may be only a fragment of its pathway.

1. Betaine-aldehyde dehydrogenase (BETALDHx), EC 1.2.1.8
   Betaine aldehyde + H2O + Nicotinamide adenine dinucleotide → Glycine betaine + 2 H+ + Nicotinamide adenine dinucleotide - reduced  (cytosol)
   Genes: k141_236_flag_0_multi_1863_0730_len_142823_55

2. Glycine-cleavage complex (GCCa), EC 1.4.4.2
   Glycine + H+ + Lipoylprotein S2X → S Aminomethyldihydrolipoylprotein CH6NS2X + CO2  (cytosol)
   Genes: k141_164_flag_0_multi_1391_6167_len_222833_104

3. 2-Oxobutanoate dehydrogenase, cytosolic (OBDHc)
   2-Oxobutanoate + Coenzyme A + Nicotinamide adenine dinucleotide → CO2 + Nicotinamide adenine dinucleotide - reduced + Propanoyl-CoA  (cytosol)
   Genes: k141_287_flag_0_multi_1697_8421_len_129142_72 and k141_287_flag_0_multi_1697_8421_len_129142_73 and k141_287_flag_0_multi_1697_8421_len_129142_74

Genes: k141_236_flag_0_multi_1863_0730_len_142823_55, k141_164_flag_0_multi_1391_6167_len_222833_104, k141_287_flag_0_multi_1697_8421_len_129142_72, k141_287_flag_0_multi_1697_8421_len_129142_73, k141_287_flag_0_multi_1697_8421_len_129142_74